Exchange/demand reaction in Bacillus cereus VDM021
Subsystem of AGORA2 Bacillus cereus VDM021, a genome-scale metabolic model of Bacillus cereus VDM021, version 2.01. It holds 206 reactions and 127 genes.

1. Demand for ATP, Cytosolic (DM_atp_c_)
   ATP + Water -> ADP + proton + hydrogenphosphate  (cytosol)

2. DNA replication (dreplication)
   -> DNA replication  (cytosol)
   Genes: (WP_016116358.1 or KOY_RS22650) and KOY_RS09445 and KOY_RS14755 and KOY_RS21490 and unknown gene and (KOY_RS19685 or KOY_RS07765 or KOY_RS11975) and (WP_016133223.1 or KOY_RS20335) and KOY_RS02880 and KOY_RS20515 and (WP_016112835.1 or KOY_RS02900) and KOY_RS18995 and KOY_RS23920 and (WP_018766084.1 or KOY_RS21485) and unknown gene and KOY_RS22795 and KOY_RS20410 and KOY_RS02875 and (KOY_RS10890 or KOY_RS02795 or WP_016132486.1) and KOY_RS03100 and KOY_RS03095 and (WP_033670891.1 or KOY_RS02895) and KOY_RS24045 and KOY_RS18990

3. Protein biosynthesis (pbiosynthesis)
   -> Protein biosynthesis  (cytosol)
   Genes: KOY_RS20805 and KOY_RS25305 and KOY_RS25255 and KOY_RS25195 and KOY_RS03150 and (WP_016132956.1 or KOY_RS14925) and KOY_RS20390 and KOY_RS25385 and (KOY_RS23910 or KOY_RS12015) and KOY_RS23900 and KOY_RS20210 and KOY_RS25250 and KOY_RS25315 and KOY_RS23895 and KOY_RS02870 and KOY_RS23810 and KOY_RS25280 and KOY_RS09410 and KOY_RS25325 and (KOY_RS11000 or KOY_RS23155) and KOY_RS23820 and (KOY_RS20505 or WP_003199658.1) and KOY_RS25275 and KOY_RS25340 and KOY_RS20370 and (KOY_RS22515 or KOY_RS22880) and KOY_RS02775 and KOY_RS03155 and KOY_RS20460 and KOY_RS23825 and KOY_RS14790 and KOY_RS25285 and KOY_RS24305 and KOY_RS14995 and KOY_RS25290 and KOY_RS25370 and KOY_RS02105 and KOY_RS25320 and KOY_RS22790 and KOY_RS25265 and unknown gene and (KOY_RS24400 or KOY_RS00790) and KOY_RS25190 and KOY_RS25260 and KOY_RS22720 and KOY_RS25220 and (KOY_RS10970 or KOY_RS20665) and KOY_RS25145 and KOY_RS25330 and (KOY_RS06050 or KOY_RS17005) and KOY_RS25300 and KOY_RS25295 and KOY_RS20305 and KOY_RS02790 and KOY_RS25365 and KOY_RS24855 and KOY_RS23090 and (KOY_RS02240 or KOY_RS10930) and KOY_RS02800 and KOY_RS25240 and KOY_RS23370 and unknown genes and KOY_RS25310 and KOY_RS25415 and KOY_RS25245 and KOY_RS03160 and KOY_RS25335 and KOY_RS25410 and KOY_RS25270 and KOY_RS23360 and KOY_RS23435 and KOY_RS23160 and KOY_RS25375 and KOY_RS25225 and KOY_RS25135 and KOY_RS25185

4. RNA transcription (rtranscription)
   -> RNA transcription  (cytosol)
   Genes: unknown gene and KOY_RS02740 and unknown gene and KOY_RS07915 and KOY_RS25210 and KOY_RS20250 and KOY_RS25205 and (KOY_RS22645 or WP_003200669.1) and KOY_RS25380 and KOY_RS02735 and (WP_003199450.1 or KOY_RS20415) and (WP_016112830.1 or KOY_RS02865) and KOY_RS20375

Boundary reactions, cytosol, leaves the system: 2-(Hydroxymethyl)phenol; 4-Hydroxy-benzyl alcohol; 5-deoxyribose; 5-Methylthio-D-ribose; S-Adenosyl-4-methylthio-2-oxobutanoate; Hydroquinone; Sodium; Biotin; 5-Deoxyadenosine; teichuronic acid (GlcA + GalNac, 45 repeating unit); [ThiS protein].

Boundary reactions, cytosol, both ways: 4,5-dihydroxy-2,3-pentanedione; Produced biomass; Peptidoglycan polymer (n-1 subunits); Sulfur; Thiocarboxy-[ThiS protein].

Boundary reactions, extracellular space, both ways: 2-Hydroxyphenylacetate; 2-Oxobutanoate; (3,4-dihydroxyphenyl)acetate; 3-Hydroxyphenylacetate; 4-Aminobutanoate; 5-Aminosalicylic Acid (Mesalamine); 7-Aminoclonazepam; chenodeoxycholate; Tyr-194 of apo-glycogenin protein (primer for glycogen synthesis); Acetate; N-Acetyl-5-Aminosalicylic Acid; Acetoacetate; Acetaldehyde; N-acetyl-D-glucosamine; N-Acetylisoniazid; (R)-Acetoin; Adenosine; Adenosylcobalamin; D-alanine; L-alanine; L-alanyl-L-aspartate; L-alanyl-L-glutamine; L-alanyl-L-glutamate; L-alanylglycine; L-alanyl-L-histidine; L-alanyl-L-leucine; L-alanyl-L-threonine; 7-Amino Nitrozepam; L-arabinose; Arbutin; L-arginine; Arsenobetaine; L-asparagine; arsenite; arsenate; L-aspartate; (R)-3-hydroxybutyrate; R R 2 3 Butanediol; Biotin; Butyrate; benzoate; Benzamide; calcium(2+); Cadmium; cellobiose; L-cysteinylglycine; Chloramphenicol; Cholate; Citrate; Chloride; Carbon dioxide; Co2+; crotonobetaine; Cu2+; L-cysteine; Cytidine; Clonazepam; 2-deoxyadenosine; deoxycholic acid; Deoxycytidine; Dextrin; Gemcitabine; 2,2-Difluorodeoxyuridine; glycochenodeoxycholate; Deoxyguanosine; Deoxyinosine; 2-deoxy-D-ribose; Deoxyuridine; Ethanol; Fe2+; Fe3+; Ferrichrome; Folate; Formate; D-Fructose; Fumarate; D-Galactose; galactitol; D-Glucosamine; gamma-butyrobetaine; glycocholate; D-glucose; L-glutamine; L-glutamate; Glycine; Glycyl-L-asparagine; Glycyl-L-aspartate; glycine betaine; Glycerol; Glycerol 3-phosphate; Gly-Cys; Glycyl-L-glutamine; Glycyl-L-glutamate; glycogen, structure 2 (glycogenin-1,6-{7[1,4-Glc], 4[1,4-Glc]}); glycogen, structure 4 (glycogenin-1,6-{2[1,4-Glc], [1,4-Glc]}); glycogen, structure 5 (glycogenin-2[1,4-Glc]); Glycylleucine; Glycyl-L-methionine; Glycylphenylalanine; Glycylproline; Glycyl-L-tyrosine; proton; Water; Hydrogen sulfide; Hg2+; L-histidine; Hypoxanthine; L-isoleucine; Inosine; Isoniazid; potassium; Kestose (2 fru, 1 glc inulin-type fructo-oligosaccharide); Kestopentaose (4 fru, 1 glc inulin-type fructo-oligosaccharide); Kestotetraose (3 fru, 1 glc inulin-type fructo-oligosaccharide); D-lactate; L-lactate; Lactulose; L-leucine; L-lysine; L-malate; Maltose; Maltohexaose; maltotriose; D-Mannose; methanol; D-Methionine; L-methionine; L-methionyl-L-alanine; L-methionine-R-sulfoxide; L-Methionine Sulfoxide; magnesium; Mn2+; D-Mannitol; Molybdate; Menaquinone 7; Menaquinone 8; Sodium; Nicotinate; Nitrosochloramphenicol; Ammonium; Nitrite; Nitrate; Nitrazepam, Benzalin, Neozepam; O2; Ornithine; Orotate; oxalate(2-); Lead; L-phenylalanine; Protoheme.

Boundary reactions, extracellular space, both ways: hydrogenphosphate; Pimelate; (R)-Pantothenate; Diphosphate; L-proline; Putrescine; Pyruvate; R406; R788 (Fostamatinib); D-ribose; Riboflavin; Salicin; D-glucitol; D-serine; L-serine; sulfate; Spermidine; starch, structure 1 (1,6-{7[1,4-Glc], 4[1,4-Glc]}); starch, structure 2 (1,6-{2[1,4-Glc], [1,4-Glc]}); Succinate; Sucrose; Taurine; taurocholate; taurochenodeoxycholate; Taurodeoxycholic acid; Thiamin; L-threonine; Thymidine; Trehalose; L-tryptophan; L-tyrosine; uracil; Uridine; L-valine; Xanthine; Zinc.

Genes: WP_016116358.1, KOY_RS22650, KOY_RS09445, KOY_RS14755, KOY_RS21490, KOY_RS19685, KOY_RS07765, KOY_RS11975, WP_016133223.1, KOY_RS20335, KOY_RS02880, KOY_RS20515, WP_016112835.1, KOY_RS02900, KOY_RS18995, KOY_RS23920, WP_018766084.1, KOY_RS21485, KOY_RS22795, KOY_RS20410, KOY_RS02875, KOY_RS10890, KOY_RS02795, WP_016132486.1, KOY_RS03100, KOY_RS03095, WP_033670891.1, KOY_RS02895, KOY_RS24045, KOY_RS18990, KOY_RS20805, KOY_RS25305, KOY_RS25255, KOY_RS25195, KOY_RS03150, WP_016132956.1, KOY_RS14925, KOY_RS20390, KOY_RS25385, KOY_RS23910, KOY_RS12015, KOY_RS23900, KOY_RS20210, KOY_RS25250, KOY_RS25315, KOY_RS23895, KOY_RS02870, KOY_RS23810, KOY_RS25280, KOY_RS09410, KOY_RS25325, KOY_RS11000, KOY_RS23155, KOY_RS23820, KOY_RS20505, WP_003199658.1, KOY_RS25275, KOY_RS25340, KOY_RS20370, KOY_RS22515, KOY_RS22880, KOY_RS02775, KOY_RS03155, KOY_RS20460, KOY_RS23825, KOY_RS14790, KOY_RS25285, KOY_RS24305, KOY_RS14995, KOY_RS25290, KOY_RS25370, KOY_RS02105, KOY_RS25320, KOY_RS22790, KOY_RS25265, KOY_RS24400, KOY_RS00790, KOY_RS25190, KOY_RS25260, KOY_RS22720, KOY_RS25220, KOY_RS10970, KOY_RS20665, KOY_RS25145, KOY_RS25330, KOY_RS06050, KOY_RS17005, KOY_RS25300, KOY_RS25295, KOY_RS20305, KOY_RS02790, KOY_RS25365, KOY_RS24855, KOY_RS23090, KOY_RS02240, KOY_RS10930, KOY_RS02800, KOY_RS25240, KOY_RS23370, KOY_RS25310, KOY_RS25415, KOY_RS25245, KOY_RS03160, KOY_RS25335, KOY_RS25410, KOY_RS25270, KOY_RS23360, KOY_RS23435, KOY_RS23160, KOY_RS25375, KOY_RS25225, KOY_RS25135, KOY_RS25185, KOY_RS02740, KOY_RS07915, KOY_RS25210, KOY_RS20250, KOY_RS25205, KOY_RS22645, WP_003200669.1, KOY_RS25380, KOY_RS02735, WP_003199450.1, KOY_RS20415, WP_016112830.1, KOY_RS02865, KOY_RS20375